A KEGG organism pathway
Organism: Marvinbryantia formatexigens (Prokaryotes > Bacteria > Clostridia > Marvinbryantia)
Derived from the reference map by orthology, which does not show that the pathway is active here.
Only part of this genome's gene assignments is listed here.

Reactions:
Nitrogen => Ammonia. 16 ATP + Nitrogen + 8 Reduced ferredoxin + 8 H+ + 16 H2O <=> 16 Orthophosphate + 16 ADP + 8 Oxidized ferredoxin + 2 Ammonia + Hydrogen (R05185, EC 1.18.6.1). Catalysed by nitrogenase iron protein NifH: nifH (NQ534_08100).
Nitrite => Ammonia. Ammonia + 2 H2O + 6 Oxidized ferredoxin <=> Nitrite + 6 Reduced ferredoxin + 6 H+ (R00790, EC 1.7.7.1). Catalysed by ferredoxin-nitrite reductase: NQ534_06440.

Name of this pathway: Nitrogen cycle - Marvinbryantia formatexigens
KEGG pathway mfor01310
Class: Pathway map
